Inositol phosphate metabolism in Cytophaga hutchinsonii (strain ATCC 33406 / NCIMB 9469)
Subsystem of Path2Models BMID000000140206, a genome-scale metabolic model of Cytophaga hutchinsonii (strain ATCC 33406 / NCIMB 9469). It holds 8 reactions and 6 genes.
The model assigns no subsystems; reactions are grouped by the KEGG pathway of their KEGG reaction, so a group may be only a fragment of its pathway. Arrows are two-way because the pipeline did not curate directions.

1. D-glyceraldehyde-3-phosphate aldose-ketose-isomerase, EC 5.3.1.1
   glycerone phosphate ⇌ D-glyceraldehyde 3-phosphate  (intracellular)
   Genes: CHU_3277 or MetaCyc_GJ83_3274_MONOMER
   KEGG R01015

2. 1D-myo-Inositol 4-phosphate phosphohydrolase, EC 3.1.3.25
   H2O + 1D-myo-inositol 4-phosphate(2-) ⇌ myo-inositol + phosphate  (intracellular)
   Genes: CHU_3258 or MetaCyc_GJ83_3255_MONOMER
   KEGG R01186

3. 1D-myo-Inositol 3-phosphate phosphohydrolase, EC 3.1.3.25
   H2O + 1D-myo-inositol 3-phosphate(2-) ⇌ myo-inositol + phosphate  (intracellular)
   Genes: CHU_3258 or MetaCyc_GJ83_3255_MONOMER
   KEGG R01187

4. 1D-myo-Inositol 1-phosphate phosphohydrolase, EC 3.1.3.25
   H2O + 1D-myo-inositol 1-phosphate(2-) ⇌ myo-inositol + phosphate  (intracellular)
   Genes: CHU_3258
   KEGG R01185

5. 1D-myo-inositol-3-phosphate lyase (isomerizing), EC 5.5.1.4
   beta-D-glucose 6-phosphate(2-) ⇌ 1D-myo-inositol 3-phosphate(2-)  (intracellular)
   KEGG R07324

6. ATP:1-phosphatidyl-1D-myo-inositol-4-phosphate 5-phosphotransferase, EC 2.7.1.154, 2.7.1.68
   H(+) + 1-phosphatidyl-1D-myo-inositol 3,4-bisphosphate + ADP ⇌ 1-phosphatidyl-1D-myo-inositol 4-phosphate + ATP  (intracellular)
   Genes: MetaCyc_GJ83_662_MONOMER
   KEGG R03469, R05795

7. myo-inositol-hexakisphosphate 4-phosphohydrolase, EC 3.1.3.26, 3.1.3.62
   H2O + 1D-myo-inositol hexakisphosphate ⇌ 1D-myo-inositol 1,2,3,5,6-pentakisphosphate(10-) + phosphate  (intracellular)
   Genes: MetaCyc_GJ83_3112_MONOMER
   KEGG R03372

8. myo-Inositol-hexakisphosphate 3-phosphohydrolase, EC 3.1.3.62, 3.1.3.8
   H2O + 1D-myo-inositol hexakisphosphate ⇌ 1D-myo-inositol 1,2,4,5,6-pentakisphosphate(10-) + phosphate  (intracellular)
   Genes: MetaCyc_GJ83_3112_MONOMER
   KEGG R03371

Genes: CHU_3277, MetaCyc_GJ83_3274_MONOMER, CHU_3258, MetaCyc_GJ83_3255_MONOMER, MetaCyc_GJ83_662_MONOMER, MetaCyc_GJ83_3112_MONOMER